Teichoic acid biosynthesis - Rhizobium sp. AB2/73
KEGG pathway rhib00552
Organism: Rhizobium sp. AB2/73 (Prokaryotes > Bacteria > Alphaproteobacteria > Rhizobium)
Derived from the reference map by orthology, which does not show that the pathway is active here.
Class: Metabolism > Glycan biosynthesis and metabolism

[Reactions]
  di-trans,poly-cis-Undecaprenyl diphosphate => di-trans,poly-cis-Undecaprenyl phosphate. di-trans,poly-cis-Undecaprenyl diphosphate + H2O <=> di-trans,poly-cis-Undecaprenyl phosphate + Orthophosphate (R05627, EC 3.6.1.27). Catalysed by undecaprenyl-diphosphatase: I8E17_19395, I8E17_22890.
  N-Acetyl-alpha-D-glucosaminyl-diphospho-ditrans,octacis-undecaprenol + UDP-N-acetyl-D-mannosamine => N-Acetyl-beta-D-mannosaminyl-(1->4)-N-acetyl-alpha-D-glucosaminyl-diphospho-ditrans,octacis-undecaprenol. UDP-N-acetyl-D-mannosamine + N-Acetyl-alpha-D-glucosaminyl-diphospho-ditrans,octacis-undecaprenol <=> N-Acetyl-beta-D-mannosaminyl-(1->4)-N-acetyl-alpha-D-glucosaminyl-diphospho-ditrans,octacis-undecaprenol + UDP (R06129, EC 2.4.1.187). Catalysed by N-acetylglucosaminyldiphosphoundecaprenol N-acetyl-beta-D-mannosaminyltransferase: I8E17_25130.
  UDP-N-acetyl-alpha-D-glucosamine => UDP-2-acetamido-4-dehydro-2,6-dideoxyglucose. UDP-N-acetyl-alpha-D-glucosamine <=> UDP-2-acetamido-4-dehydro-2,6-dideoxyglucose + H2O (R10266, EC 4.2.1.135). Catalysed by UDP-N-acetylglucosamine 4,6-dehydratase: I8E17_18525.
